De Novo Triacylglycerol Biosynthesis TG(18:2(9Z,12Z)/20:3(5Z,8Z,11Z)/20:4(5Z,8Z,11Z,14Z)) (SMP0086271, PW087290)

Organism: Caenorhabditis elegans
Category: Metabolic

Description:
A triglyceride (TG, triacylglycerol, TAG, or triacylglyceride) is an ester derived from glycerol and three fatty acids. Triglycerides are the main constituents of body fat in humans and other animals, as well as vegetable fat (Wikipedia). De novo biosynthesis of triglycerides is also known as the phosphatidic acid pathway. All membrane-localized enzymes are coloured dark green in the image. First, dihydroxyacetone phosphate (or glycerone phosphate) from glycolysis is used by the cytoplasmic enzyme glycerol-3-phosphate dehydrogenase [NAD(+)] to synthesize sn-glycerol 3-phosphate. Second, the mitochondrial outer membrane enzyme glycerol-3-phosphate acyltransferase esterifies an acyl-group to the sn-1 position of sn-glycerol 3-phosphate to form 1-acyl-sn-glycerol 3-phosphate (lysophosphatidic acid or LPA). The next three steps are localized to the endoplasmic reticulum membrane. The enzyme 1-acyl-sn-glycerol-3-phosphate acyltransferase converts LPA into phosphatidic acid (1,2-diacyl-sn-glycerol 3-phosphate) by esterifying an acyl-group to the sn-2 position of the glycerol backbone. Next, phosphatidate phosphatase catalyzes the conversion of phosphatidic acid into diacylglycerol. Last, the enzyme diacylglycerol O-acyltransferase synthesizes triacylglycerol from diacylglycerol and a fatty acyl-CoA.

Steps:
1. NADH + Dihydroxyacetone phosphate + Hydrogen Ion => NAD + Glycerol 3-phosphate; catalyst: Glycerol-3-phosphate dehydrogenase [NAD(+)], cytoplasmic (gpdh-2)
2. Linoleoyl-CoA + Glycerol 3-phosphate => Coenzyme A + LPA(18:2(9Z,12Z)/0:0); catalyst: Probable glycerol-3-phosphate acyltransferase, mitochondrial (acl-6)
3. Transport: LPA(18:2(9Z,12Z)/0:0) [Mitochondrial Outer Membrane] => LPA(18:2(9Z,12Z)/0:0) [Endoplasmic Reticulum Membrane]
4. LPA(18:2(9Z,12Z)/0:0) + Meadoyl-CoA => Coenzyme A + PA(18:2(9Z,12Z)/20:3(5Z,8Z,11Z)); catalyst: Putative 1-acyl-sn-glycerol-3-phosphate acyltransferase acl-1 (acl-1)
5. Water + PA(18:2(9Z,12Z)/20:3(5Z,8Z,11Z)) => Phosphate + DG(18:2(9Z,12Z)/20:3(5Z,8Z,11Z)/0:0); catalyst: LiPIN (Mammalian lipodystrophy associated) homolog (lpin-1)
6. Arachidonyl-CoA + DG(18:2(9Z,12Z)/20:3(5Z,8Z,11Z)/0:0) => Coenzyme A + TG(18:2(9Z,12Z)/20:3(5Z,8Z,11Z)/20:4(5Z,8Z,11Z,14Z)); catalyst: O-acyltransferase (mboa-2)

Linked pathways:
Glycolysis via Dihydroxyacetone phosphate

Proteins:
Probable glycerol-3-phosphate dehydrogenase 2 (gpdh-2, P34517); O-acyltransferase (mboa-2, Q9NCE1); LiPIN (Mammalian lipodystrophy associated) homolog (lpin-1, Q9XXT5); Putative 1-acyl-sn-glycerol-3-phosphate acyltransferase acl-1 (acl-1, Q93841); Probable glycerol-3-phosphate acyltransferase, mitochondrial (acl-6, Q22949)

Metabolites:
Arachidonyl-CoA; Coenzyme A; DG(18:2(9Z,12Z)/20:3(5Z,8Z,11Z)/0:0); Dihydroxyacetone phosphate; Glycerol 3-phosphate; Hydrogen Ion; LPA(18:2(9Z,12Z)/0:0); Linoleoyl-CoA; Meadoyl-CoA; NAD; NADH; PA(18:2(9Z,12Z)/20:3(5Z,8Z,11Z)); Phosphate; TG(18:2(9Z,12Z)/20:3(5Z,8Z,11Z)/20:4(5Z,8Z,11Z,14Z)); Water

References:
PMID 8944226, PMID 28978773, PMID 26121959